One subsystem of AGORA2 Streptococcus agalactiae GB00901, a genome-scale metabolic model of Streptococcus agalactiae GB00901, version 2.01: 470 reactions and 125 genes (part 1 of 3).

- 1-hydroxy S-ibuprofen-glucuronide [extracellular space] -> 1-hydroxy S-ibuprofen-glucuronide [cytosol]. Transport of D-Glucuronate (in),1-hydroxy S-ibuprofen-glucuronide, encoded by 1154944.3.859_58.peg.
- 1-hydroxy S-ibuprofen [cytosol] -> 1-hydroxy S-ibuprofen [extracellular space]. beta-glucuronidase reaction product export,1-hydroxy S-ibuprofen, no gene assigned.
- 1-OH-midazolam-glucuronide [extracellular space] -> 1-OH-midazolam-glucuronide [cytosol]. transport of D-Glucuronate 1-OH-midazolam-glucuronide, encoded by 1154944.3.859_58.peg.
- 1-OH-midazolam [cytosol] -> 1-OH-midazolam [extracellular space]. beta-glucuronidase reaction product export 1-OH-midazolam, no gene assigned.
- 2-hydroxy-atorvastatin-acyl-glucuronide [extracellular space] -> 2-hydroxy-atorvastatin-acyl-glucuronide [cytosol]. transport of D-Glucuronate 2-hydroxy-atorvastatin-acyl-glucuronide, encoded by 1154944.3.859_58.peg.
- 2-hydroxy-atorvastatin-acid / ortho-hydroxy-atorvastatin acid [cytosol] -> 2-hydroxy-atorvastatin-acid / ortho-hydroxy-atorvastatin acid [extracellular space]. beta-glucuronidase reaction product export 2-hydroxy-atorvastatin-acid / ortho-hydroxy-atorvastatin acid, no gene assigned.
- 2-hydroxy-atorvastatin-lactone-glucuronide [extracellular space] -> 2-hydroxy-atorvastatin-lactone-glucuronide [cytosol]. transport of D-Glucuronate 2-hydroxy-atorvastatin-lactone-glucuronide, encoded by 1154944.3.859_58.peg.
- 2-hydroxy-atorvastatin-lactone / ortho-hydroxy-atorvastatin lactone [cytosol] -> 2-hydroxy-atorvastatin-lactone / ortho-hydroxy-atorvastatin lactone [extracellular space]. beta-glucuronidase reaction product export 2-hydroxy-atorvastatin-lactone / ortho-hydroxy-atorvastatin lactone, no gene assigned.
- 2-hydroxy S-ibuprofen-glucuronide [extracellular space] -> 2-hydroxy S-ibuprofen-glucuronide [cytosol]. Transport of D-Glucuronate (in),2-hydroxy S-ibuprofen-glucuronide, encoded by 1154944.3.859_58.peg.
- 2-hydroxy-S-ibuprofen [cytosol] -> 2-hydroxy-S-ibuprofen [extracellular space]. beta-glucuronidase reaction product export,2-hydroxy-S-ibuprofen, no gene assigned.
- 2-Hydroxy Carbamazepine Glucuronide [extracellular space] -> 2-Hydroxy Carbamazepine Glucuronide [cytosol]. transport of D-Glucuronate 2-Hydroxy Carbamazepine Glucuronide, encoded by 1154944.3.859_58.peg.
- 2-Hydroxycarbamazepine [cytosol] -> 2-Hydroxycarbamazepine [extracellular space]. beta-glucuronidase reaction product export 2-Hydroxycarbamazepine, no gene assigned.
- 2-Hydroxymetronidazole Glucuronide [extracellular space] -> 2-Hydroxymetronidazole Glucuronide [cytosol]. transport of D-Glucuronate 2-Hydroxymetronidazole Glucuronide, encoded by 1154944.3.859_58.peg.
- 2-Hydroxymetronidazole [cytosol] -> 2-Hydroxymetronidazole [extracellular space]. beta-glucuronidase reaction product export 2-Hydroxymetronidazole, no gene assigned.
- 3-hydroxy S-ibuprofen-glucuronide [extracellular space] -> 3-hydroxy S-ibuprofen-glucuronide [cytosol]. Transport of D-Glucuronate (in),3-hydroxy S-ibuprofen-glucuronide, encoded by 1154944.3.859_58.peg.
- 3-hydroxy S-ibuprofen [cytosol] -> 3-hydroxy S-ibuprofen [extracellular space]. beta-glucuronidase reaction product export,3-hydroxy S-ibuprofen, no gene assigned.
- 3-methoxy-acetaminophen [cytosol] -> 3-methoxy-acetaminophen [extracellular space]. beta-glucuronidase reaction product export 3-methoxy-acetaminophen, no gene assigned.
- 3-Hydroxy Carbamazepine Glucuronide [extracellular space] -> 3-Hydroxy Carbamazepine Glucuronide [cytosol]. transport of D-Glucuronate 3-Hydroxy Carbamazepine Glucuronide, encoded by 1154944.3.859_58.peg.
- 3-Hydroxycarbamazepine [cytosol] -> 3-Hydroxycarbamazepine [extracellular space]. beta-glucuronidase reaction product export 3-Hydroxycarbamazepine, no gene assigned.
- 3-Hydroxydesloratadine Glucuronide [extracellular space] -> 3-Hydroxydesloratadine Glucuronide [cytosol]. transport of D-Glucuronate 3-Hydroxydesloratadine Glucuronide, encoded by 1154944.3.859_58.peg.
- 3-Hydroxydesloratadine [cytosol] -> 3-Hydroxydesloratadine [extracellular space]. beta-glucuronidase reaction product export 3-Hydroxydesloratadine, no gene assigned.
- 3-Hydroxy N-Desethylamiodarone Glucuronide (3-Hydroxy_MDEA_Glc) (M15) [extracellular space] -> 3-Hydroxy N-Desethylamiodarone Glucuronide (3-Hydroxy_MDEA_Glc) (M15) [cytosol]. transport of D-Glucuronate 3-Hydroxy N-Desethylamiodarone Glucuronide (3-Hydroxy_MDEA_Glc) (M15), encoded by 1154944.3.859_58.peg.
- 3-Hydroxy N-Desethylamiodarone (3-Hydroxy_MDEA) (M8) [cytosol] -> 3-Hydroxy N-Desethylamiodarone (3-Hydroxy_MDEA) (M8) [extracellular space]. beta-glucuronidase reaction product export 3-Hydroxy N-Desethylamiodarone (3-Hydroxy_MDEA) (M8), no gene assigned.
- 3-Hydroxymorphinan O-Glucuronide [extracellular space] -> 3-Hydroxymorphinan O-Glucuronide [cytosol]. transport of D-Glucuronate 3-Hydroxymorphinan O-Glucuronide, encoded by 1154944.3.859_58.peg.
- 3-Hydroxymorphinan [cytosol] -> 3-Hydroxymorphinan [extracellular space]. beta-glucuronidase reaction product export 3-Hydroxymorphinan, no gene assigned.
- 4-Dehydroxytempol 1-O-Glucuronide [extracellular space] -> 4-Dehydroxytempol 1-O-Glucuronide [cytosol]. transport of D-Glucuronate 4-Dehydroxytempol 1-O-Glucuronide, encoded by 1154944.3.859_58.peg.
- 4-Dehydroxytempol [cytosol] -> 4-Dehydroxytempol [extracellular space]. beta-glucuronidase reaction product export 4-Dehydroxytempol, no gene assigned.
- 4-OH-midazolam-glucuronide [extracellular space] -> 4-OH-midazolam-glucuronide [cytosol]. transport of D-Glucuronate 4-OH-midazolam-glucuronide, encoded by 1154944.3.859_58.peg.
- 4-OH-midazolam [cytosol] -> 4-OH-midazolam [extracellular space]. beta-glucuronidase reaction product export 4-OH-midazolam, no gene assigned.
- 4-Hydroxydiclofenac Glucuronide [extracellular space] -> 4-Hydroxydiclofenac Glucuronide [cytosol]. transport of D-Glucuronate 4-Hydroxydiclofenac Glucuronide, encoded by 1154944.3.859_58.peg.
- 4-Hydroxydiclofenac [cytosol] -> 4-Hydroxydiclofenac [extracellular space]. beta-glucuronidase reaction product export 4-Hydroxydiclofenac, no gene assigned.
- 4-Hydroxybenzyl Ketoprofen Glucuronide [extracellular space] -> 4-Hydroxybenzyl Ketoprofen Glucuronide [cytosol]. transport of D-Glucuronate 4-Hydroxybenzyl Ketoprofen Glucuronide, encoded by 1154944.3.859_58.peg.
- 4-Hydroxybenzyl Ketoprofen [cytosol] -> 4-Hydroxybenzyl Ketoprofen [extracellular space]. beta-glucuronidase reaction product export 4-Hydroxybenzyl Ketoprofen, no gene assigned.
- 4-Hydroxy Levamisole Glucuronide [extracellular space] -> 4-Hydroxy Levamisole Glucuronide [cytosol]. transport of D-Glucuronate 4-Hydroxy Levamisole Glucuronide, encoded by 1154944.3.859_58.peg.
- 4-Hydroxy Levamisole (M1) [cytosol] -> 4-Hydroxy Levamisole (M1) [extracellular space]. beta-glucuronidase reaction product export 4-Hydroxy Levamisole (M1), no gene assigned.
- 4-Hydroxymethamphetamine Glucuronide [extracellular space] -> 4-Hydroxymethamphetamine Glucuronide [cytosol]. transport of D-Glucuronate 4-Hydroxymethamphetamine Glucuronide, encoded by 1154944.3.859_58.peg.
- 4-Hydroxymethamphetamine [cytosol] -> 4-Hydroxymethamphetamine [extracellular space]. beta-glucuronidase reaction product export 4-Hydroxymethamphetamine, no gene assigned.
- 4-Hydroxypropranolol Glucuronide [extracellular space] -> 4-Hydroxypropranolol Glucuronide [cytosol]. transport of D-Glucuronate 4-Hydroxypropranolol Glucuronide, encoded by 1154944.3.859_58.peg.
- 4-Hydroxypropanolol [cytosol] -> 4-Hydroxypropanolol [extracellular space]. beta-glucuronidase reaction product export 4-Hydroxypropanolol, no gene assigned.
- 4-Hydroxy Triazolam Glucuronide [extracellular space] -> 4-Hydroxy Triazolam Glucuronide [cytosol]. transport of D-Glucuronate 4-Hydroxy Triazolam Glucuronide, encoded by 1154944.3.859_58.peg.
- 4-Hydroxytriazolam [cytosol] -> 4-Hydroxytriazolam [extracellular space]. beta-glucuronidase reaction product export 4-Hydroxytriazolam, no gene assigned.
- 4-Hydroxyvoriconazole Glucuronide [extracellular space] -> 4-Hydroxyvoriconazole Glucuronide [cytosol]. transport of D-Glucuronate 4-Hydroxyvoriconazole Glucuronide, encoded by 1154944.3.859_58.peg.
- 4-Hydroxyvoriconazole [cytosol] -> 4-Hydroxyvoriconazole [extracellular space]. beta-glucuronidase reaction product export 4-Hydroxyvoriconazole, no gene assigned.
- 5-hydroxy-fluvastatin-glucuronide [extracellular space] -> 5-hydroxy-fluvastatin-glucuronide [cytosol]. transport of D-Glucuronate 5-hydroxy-fluvastatin-glucuronide, encoded by 1154944.3.859_58.peg.
- 5-hydroxy-fluvastatin [cytosol] -> 5-hydroxy-fluvastatin [extracellular space]. beta-glucuronidase reaction product export 5-hydroxy-fluvastatin, no gene assigned.
- 5-Hydroxy-Sulfapyridine-O-Glucuronide [extracellular space] -> 5-Hydroxy-Sulfapyridine-O-Glucuronide [cytosol]. transport of D-Glucuronate 5-Hydroxy-Sulfapyridine-O-Glucuronide, encoded by 1154944.3.859_58.peg.
- 5-Hydroxy-Sulfapyridine [cytosol] -> 5-Hydroxy-Sulfapyridine [extracellular space]. beta-glucuronidase reaction product export 5-Hydroxy-Sulfapyridine, no gene assigned.
- 6-beta-OH-gliclazide-glucuronide [extracellular space] -> 6-beta-OH-gliclazide-glucuronide [cytosol]. transport of D-Glucuronate 6-beta-OH-gliclazide-glucuronide, encoded by 1154944.3.859_58.peg.
- 6-beta-OH-gliclazide [cytosol] -> 6-beta-OH-gliclazide [extracellular space]. beta-glucuronidase reaction product export 6-beta-OH-gliclazide, no gene assigned.
- 6-hydroxy-fluvastatin-glucuronide [extracellular space] -> 6-hydroxy-fluvastatin-glucuronide [cytosol]. transport of D-Glucuronate 6-hydroxy-fluvastatin-glucuronide, encoded by 1154944.3.859_58.peg.
- 6-hydroxy-fluvastatin [cytosol] -> 6-hydroxy-fluvastatin [extracellular space]. beta-glucuronidase reaction product export 6-hydroxy-fluvastatin, no gene assigned.
- 7-beta-OH-gliclazide-glucuronide [extracellular space] -> 7-beta-OH-gliclazide-glucuronide [cytosol]. Transport of D-Glucuronate (in),7-beta-OH-gliclazide-glucuronide, encoded by 1154944.3.859_58.peg.
- 7-beta-OH-gliclazide [cytosol] -> 7-beta-OH-gliclazide [extracellular space]. beta-glucuronidase reaction product export,7-beta-OH-gliclazide, no gene assigned.
- 7-hydroxy-Efavirenz Glucuronide [extracellular space] -> 7-hydroxy-Efavirenz Glucuronide [cytosol]. transport of D-Glucuronate 7-hydroxy-Efavirenz Glucuronide, encoded by 1154944.3.859_58.peg.
- 7-hydroxy-Efavirenz [cytosol] -> 7-hydroxy-Efavirenz [extracellular space]. beta-glucuronidase reaction product export 7-hydroxy-Efavirenz, no gene assigned.
- 8,14-Dihydroxyefavirenz Glucuronide [extracellular space] -> 8,14-Dihydroxyefavirenz Glucuronide [cytosol]. transport of D-Glucuronate 8 14-Dihydroxyefavirenz Glucuronide, encoded by 1154944.3.859_58.peg.
- 8,14-Dihydroxyefavirenz [cytosol] -> 8,14-Dihydroxyefavirenz [extracellular space]. beta-glucuronidase reaction product export 8 14-Dihydroxyefavirenz, no gene assigned.
- 8-hydroxy-Efavirenz Glucuronide [extracellular space] -> 8-hydroxy-Efavirenz Glucuronide [cytosol]. transport of D-Glucuronate 8-hydroxy-Efavirenz Glucuronide, encoded by 1154944.3.859_58.peg.
- 8-hydroxy-Efavirenz [cytosol] -> 8-hydroxy-Efavirenz [extracellular space]. beta-glucuronidase reaction product export 8-hydroxy-Efavirenz, no gene assigned.
- Acetaldehyde [extracellular space] <-> Acetaldehyde [cytosol]. Acetaldehyde Reversible Transport, no gene assigned.
- N-acetyl-D-glucosamine [extracellular space] + H+ [extracellular space] -> N-acetyl-D-glucosamine [cytosol] + H+ [cytosol]. N-acetylglucosamine transport via proton symport irreversible, no gene assigned.
- N-acetyl-D-glucosamine [extracellular space] + Phosphoenolpyruvate [cytosol] -> N-acetyl-D-glucosamine 6-phosphate(2-) [cytosol] + Pyruvate [cytosol]. N-Acetyl-D-glucosamine transport via PEP:Pyr PTS (EC 2.7.1.69), encoded by SAG0353_RS117455 and unknown genes.
- Acetaminophen glucuronide [extracellular space] -> Acetaminophen glucuronide [cytosol]. transport of D-Glucuronate Acetaminophen glucuronide, encoded by 1154944.3.859_58.peg.
- Acetaminophen Glucuronide [extracellular space] -> Acetaminophen Glucuronide [cytosol]. transport of D-Glucuronate Acetaminophen Glucuronide, encoded by 1154944.3.859_58.peg.
- acetaminophen/ paracetamol [cytosol] -> acetaminophen/ paracetamol [extracellular space]. beta-glucuronidase reaction product export Acetaminophen, no gene assigned.
- N-acetylneuraminate [extracellular space] + ATP [cytosol] + H2O [cytosol] -> N-acetylneuraminate [cytosol] + ADP [cytosol] + H+ [cytosol] + phosphate [cytosol]. N-acetylneuraminic acid uptake via ABC transporter, no gene assigned.
- (R)-Acetoin [extracellular space] <-> (R)-Acetoin [cytosol]. R acetoin diffusion, no gene assigned.
- Acetyl 4-Aminobenzoylglycine Glucuronide [extracellular space] -> Acetyl 4-Aminobenzoylglycine Glucuronide [cytosol]. transport of D-Glucuronate Acetyl 4-Aminobenzoylglycine Glucuronide, encoded by 1154944.3.859_58.peg.
- Acetyl 4-Aminobenzoylglycine [cytosol] -> Acetyl 4-Aminobenzoylglycine [extracellular space]. beta-glucuronidase reaction product export Acetyl 4-Aminobenzoylglycine, no gene assigned.
- Acetate [extracellular space] <-> Acetate [cytosol]. acetate transporter, no gene assigned.
- Adenosylcobalamin [extracellular space] + ATP [cytosol] + H2O [cytosol] -> Adenosylcobalamin [cytosol] + ADP [cytosol] + H+ [cytosol] + phosphate [cytosol]. Adenosylcobalamin transport via ABC system, encoded by 1154944.3.918_58.peg.
- L-alanyl-L-aspartate [extracellular space] + ATP [cytosol] + H2O [cytosol] -> ADP [cytosol] + L-alanyl-L-aspartate [cytosol] + H+ [cytosol] + phosphate [cytosol]. L-alanyl-L-aspartate transport via ABC system, encoded by SAG0353_RS114220 or (SAG0353_RS114230 or SAG0353_RS116075) or (SAG0353_RS114225 or SAG0353_RS116070) or (SAG0353_RS114240 or SAG0353_RS111895).
- L-alanyl-L-glutamine [extracellular space] + ATP [cytosol] + H2O [cytosol] -> ADP [cytosol] + L-alanyl-L-glutamine [cytosol] + H+ [cytosol] + phosphate [cytosol]. L-alanyl-L-glutamine transport via ABC system, encoded by SAG0353_RS114220 or (SAG0353_RS114230 or SAG0353_RS116075) or (SAG0353_RS114225 or SAG0353_RS116070) or (SAG0353_RS114240 or SAG0353_RS111895).
- L-alanyl-L-glutamate [extracellular space] + ATP [cytosol] + H2O [cytosol] -> ADP [cytosol] + L-alanyl-L-glutamate [cytosol] + H+ [cytosol] + phosphate [cytosol]. L-alanyl-L-glutamate transport via ABC system, encoded by SAG0353_RS114220 or (SAG0353_RS116075 or SAG0353_RS114230) or (SAG0353_RS116070 or SAG0353_RS114225) or (SAG0353_RS111895 or SAG0353_RS114240).
- L-alanylglycine [extracellular space] + ATP [cytosol] + H2O [cytosol] -> ADP [cytosol] + L-alanylglycine [cytosol] + H+ [cytosol] + phosphate [cytosol]. L-alanylglycine transport via ABC system, encoded by SAG0353_RS114220 or (SAG0353_RS114230 or SAG0353_RS116075) or (SAG0353_RS116070 or SAG0353_RS114225) or (SAG0353_RS114240 or SAG0353_RS111895).
- L-alanyl-L-histidine [extracellular space] + ATP [cytosol] + H2O [cytosol] -> ADP [cytosol] + L-alanyl-L-histidine [cytosol] + H+ [cytosol] + phosphate [cytosol]. L-alanyl-L-histidine transport via ABC system, encoded by SAG0353_RS114220 or (SAG0353_RS116075 or SAG0353_RS114230) or (SAG0353_RS114225 or SAG0353_RS116070) or (SAG0353_RS111895 or SAG0353_RS114240).
- L-alanyl-L-leucine [extracellular space] + ATP [cytosol] + H2O [cytosol] -> ADP [cytosol] + L-alanyl-L-leucine [cytosol] + H+ [cytosol] + phosphate [cytosol]. L-alanyl-L-leucine transport via ABC system, encoded by SAG0353_RS114220 or (SAG0353_RS116075 or SAG0353_RS114230) or (SAG0353_RS114225 or SAG0353_RS116070) or (SAG0353_RS114240 or SAG0353_RS111895).
- L-alanyl-L-threonine [extracellular space] + ATP [cytosol] + H2O [cytosol] -> ADP [cytosol] + L-alanyl-L-threonine [cytosol] + H+ [cytosol] + phosphate [cytosol]. L-alanyl-L-threonine transport via ABC system, encoded by SAG0353_RS114220 or (SAG0353_RS116075 or SAG0353_RS114230) or (SAG0353_RS116070 or SAG0353_RS114225) or (SAG0353_RS114240 or SAG0353_RS111895).
- L-alanine [extracellular space] + H+ [extracellular space] <-> L-alanine [cytosol] + H+ [cytosol]. L-Alanine Reversible Transport via Proton Symport, no gene assigned.
- 4-Hydroxyalprazolam Glucuronide [extracellular space] -> 4-Hydroxyalprazolam Glucuronide [cytosol]. transport of D-Glucuronate 4-Hydroxyalprazolam Glucuronide, encoded by 1154944.3.859_58.peg.
- 4-Hydroxyalprazolam [cytosol] -> 4-Hydroxyalprazolam [extracellular space]. beta-glucuronidase reaction product export 4-Hydroxyalprazolam, no gene assigned.
- Alpha-Hydroxyalprazolam Glucuronide [extracellular space] -> Alpha-Hydroxyalprazolam Glucuronide [cytosol]. transport of D-Glucuronate Alpha-Hydroxyalprazolam Glucuronide, encoded by 1154944.3.859_58.peg.
- Alpha-Hydroxyalprazolam [cytosol] -> Alpha-Hydroxyalprazolam [extracellular space]. beta-glucuronidase reaction product export Alpha-Hydroxyalprazolam, no gene assigned.
- Desmethylalfentanil Glucuronide (AM14 Glucuronide) [extracellular space] -> Desmethylalfentanil Glucuronide (AM14 Glucuronide) [cytosol]. transport of D-Glucuronate Desmethylalfentanil Glucuronide (AM14 Glucuronide), encoded by 1154944.3.859_58.peg.
- Desmethylalfentanil (AM14) [cytosol] -> Desmethylalfentanil (AM14) [extracellular space]. beta-glucuronidase reaction product export Desmethylalfentanil (AM14), no gene assigned.
- AM1c (cyclosporine) [cytosol] -> AM1c (cyclosporine) [extracellular space]. beta-glucuronidase reaction product export AM1c (cyclosporine), no gene assigned.
- AM1c-glucuronide (cyclosporine) [extracellular space] -> AM1c-glucuronide (cyclosporine) [cytosol]. transport of D-Glucuronate AM1c-glucuronide (cyclosporine), encoded by 1154944.3.859_58.peg.
- N-(4-Hydroxyphenyl)Propanamide Glucuronide (AM5 Glucuronide) [extracellular space] -> N-(4-Hydroxyphenyl)Propanamide Glucuronide (AM5 Glucuronide) [cytosol]. transport of D-Glucuronate N-(4-Hydroxyphenyl)Propanamide Glucuronide (AM5 Glucuronide), encoded by 1154944.3.859_58.peg.
- N-(4-Hydroxyphenyl)Propanamide (AM5) [cytosol] -> N-(4-Hydroxyphenyl)Propanamide (AM5) [extracellular space]. beta-glucuronidase reaction product export N-(4-Hydroxyphenyl)Propanamide (AM5), no gene assigned.
- Desmethylnoralfentanil Glucuronide (AM6 Glucuronide) [extracellular space] -> Desmethylnoralfentanil Glucuronide (AM6 Glucuronide) [cytosol]. transport of D-Glucuronate Desmethylnoralfentanil Glucuronide (AM6 Glucuronide), encoded by 1154944.3.859_58.peg.
- Desmethylnoralfentanil (AM6) [cytosol] -> Desmethylnoralfentanil (AM6) [extracellular space]. beta-glucuronidase reaction product export Desmethylnoralfentanil (AM6), no gene assigned.
- Carboxylamiodarone Glucuronide (M19) [extracellular space] -> Carboxylamiodarone Glucuronide (M19) [cytosol]. transport of D-Glucuronate Carboxylamiodarone Glucuronide (M19), encoded by 1154944.3.859_58.peg.
- Carboxylamiodarone (M12) [cytosol] -> Carboxylamiodarone (M12) [extracellular space]. beta-glucuronidase reaction product export Carboxylamiodarone (M12), no gene assigned.
- Amiodarone Glucuronide (M16) [extracellular space] -> Amiodarone Glucuronide (M16) [cytosol]. transport of D-Glucuronate Amiodarone Glucuronide (M16), encoded by 1154944.3.859_58.peg.
- Amiodarone [cytosol] -> Amiodarone [extracellular space]. beta-glucuronidase reaction product export Amiodarone, no gene assigned.
- Amantadine M6 Glucuronide [extracellular space] -> Amantadine M6 Glucuronide [cytosol]. transport of D-Glucuronate Amantadine M6 Glucuronide, encoded by 1154944.3.859_58.peg.
- Oxidation Product Of M3 M6 [cytosol] -> Oxidation Product Of M3 M6 [extracellular space]. beta-glucuronidase reaction product export Oxidation Product Of M3 M6, no gene assigned.
- 4-Aminobenzoylglycine Glucuronide [extracellular space] -> 4-Aminobenzoylglycine Glucuronide [cytosol]. transport of D-Glucuronate 4-Aminobenzoylglycine Glucuronide, encoded by 1154944.3.859_58.peg.
- 4-Aminobenzoylglycine [cytosol] -> 4-Aminobenzoylglycine [extracellular space]. beta-glucuronidase reaction product export 4-Aminobenzoylglycine, no gene assigned.
- Arbutin [extracellular space] + Phosphoenolpyruvate [cytosol] -> Arbutin 6-phosphate [cytosol] + Pyruvate [cytosol]. arbutin transport via PEP:Pyr PTS, encoded by unknown gene and (SAG0353_RS113950 or SAG0353_RS117610) and SAG0353_RS117455 and (SAG0353_RS117610 or SAG0353_RS113950) and (SAG0353_RS113950 or SAG0353_RS117610).
- L-arabinose [extracellular space] + ATP [cytosol] + H2O [cytosol] -> ADP [cytosol] + L-arabinose [cytosol] + H+ [cytosol] + phosphate [cytosol]. L-arabinose transport via ABC system (EC 3.6.3.17), encoded by SAG0353_RS120405.
- L-arginine [extracellular space] + ATP [cytosol] + H2O [cytosol] -> ADP [cytosol] + L-arginine [cytosol] + H+ [cytosol] + phosphate [cytosol]. L-arginine transport via ABC system (EC 3.6.3.21), encoded by 1154944.3.1635_30.peg.
- L-arginine [extracellular space] + Ornithine [cytosol] <-> L-arginine [cytosol] + Ornithine [extracellular space]. Y+Lat2 Utilized Transport, encoded by 1154944.3.639.peg or 1154944.3.704.peg.
- L-arginine [extracellular space] + H+ [extracellular space] -> L-arginine [cytosol] + H+ [cytosol]. L arginine transport in via proton symport, no gene assigned.
- Arsenobetaine [extracellular space] + ATP [cytosol] + H2O [cytosol] -> ADP [cytosol] + Arsenobetaine [cytosol] + H+ [cytosol] + phosphate [cytosol]. arsenobetaine transport in via ABC system, encoded by SAG0353_RS120765 and SAG0353_RS120770 and SAG0353_RS120770.
- Arsenobetaine [extracellular space] + H+ [extracellular space] <-> Arsenobetaine [cytosol] + H+ [cytosol]. arsenobetaine transport in via proton symport, encoded by SAG0353_RS113355.
- L-asparagine [extracellular space] + H+ [extracellular space] <-> L-asparagine [cytosol] + H+ [cytosol]. L-asparagine reversible transport via proton symport, no gene assigned.
- L-aspartate [extracellular space] + H+ [extracellular space] <-> L-aspartate [cytosol] + H+ [cytosol]. L-aspartate reversible transport via proton symport, no gene assigned.
- atorvastatin-acid [cytosol] -> atorvastatin-acid [extracellular space]. beta-glucuronidase reaction product export atorvastatin-acid, no gene assigned.
- atorvastatin-acyl-glucuronide / G2 [extracellular space] -> atorvastatin-acyl-glucuronide / G2 [cytosol]. transport of D-Glucuronate atorvastatin-acyl-glucuronide / G2, encoded by 1154944.3.859_58.peg.
- atorvastatin-ether-glucuronide -G1 [extracellular space] -> atorvastatin-ether-glucuronide -G1 [cytosol]. transport of D-Glucuronate atorvastatin-ether-glucuronide -G1, encoded by 1154944.3.859_58.peg.
- atorvastatin-lactone-ether-glucuronide / G3 [extracellular space] -> atorvastatin-lactone-ether-glucuronide / G3 [cytosol]. transport of D-Glucuronate atorvastatin-lactone-ether-glucuronide / G3, encoded by 1154944.3.859_58.peg.
- atorvastatin-lactone [cytosol] -> atorvastatin-lactone [extracellular space]. beta-glucuronidase reaction product export atorvastatin-lactone, no gene assigned.
- Bis-(P-Hydroxy-Phenyl)-Pyridyl-2-Methane Glucuronide [extracellular space] -> Bis-(P-Hydroxy-Phenyl)-Pyridyl-2-Methane Glucuronide [cytosol]. transport of D-Glucuronate Bis-(P-Hydroxy-Phenyl)-Pyridyl-2-Methane Glucuronide, encoded by 1154944.3.859_58.peg.
- (Bis-(P-Hydroxyphenyl)-Pyridyl-2-Methane [cytosol] -> (Bis-(P-Hydroxyphenyl)-Pyridyl-2-Methane [extracellular space]. beta-glucuronidase reaction product export (Bis-(P-Hydroxyphenyl)-Pyridyl-2-Methane, no gene assigned.
- BILR 355 [cytosol] -> BILR 355 [extracellular space]. beta-glucuronidase reaction product export BILR 355, no gene assigned.
- BILR M10 [extracellular space] -> BILR M10 [cytosol]. transport of D-Glucuronate BILR M10, encoded by 1154944.3.859_58.peg.
- BILR M12 [extracellular space] -> BILR M12 [cytosol]. transport of D-Glucuronate BILR M12, encoded by 1154944.3.859_58.peg.
- BILR M14 [cytosol] -> BILR M14 [extracellular space]. beta-glucuronidase reaction product export BILR M14, no gene assigned.
- BILR M15 [extracellular space] -> BILR M15 [cytosol]. transport of D-Glucuronate BILR M15, encoded by 1154944.3.859_58.peg.
- BILR M16 [extracellular space] -> BILR M16 [cytosol]. transport of D-Glucuronate BILR M16, encoded by 1154944.3.859_58.peg.
- BILR M7 [cytosol] -> BILR M7 [extracellular space]. beta-glucuronidase reaction product export BILR M7, no gene assigned.
- Bosentan Glucuronide [extracellular space] -> Bosentan Glucuronide [cytosol]. transport of D-Glucuronate Bosentan Glucuronide, encoded by 1154944.3.859_58.peg.
- Bosentan [cytosol] -> Bosentan [extracellular space]. beta-glucuronidase reaction product export Bosentan, no gene assigned.
- Benzoic Acid Glucuronide [extracellular space] -> Benzoic Acid Glucuronide [cytosol]. transport of D-Glucuronate Benzoic acid glucuronide, encoded by 1154944.3.859_58.peg.
- benzoate [cytosol] -> benzoate [extracellular space]. beta-glucuronidase reaction product export Benzoate, no gene assigned.
- S-carboxy ibuprofen glucuronide [extracellular space] -> S-carboxy ibuprofen glucuronide [cytosol]. Transport of D-Glucuronate (in),S-carboxy ibuprofen glucuronide, encoded by 1154944.3.859_58.peg.
- S-carboxy ibuprofen [cytosol] -> S-carboxy ibuprofen [extracellular space]. beta-glucuronidase reaction product export,S-carboxy ibuprofen, no gene assigned.
- calcium(2+) [extracellular space] + H+ [cytosol] -> calcium(2+) [cytosol] + H+ [extracellular space]. Calcium transport via proton antiport, irreversible, no gene assigned.
- Carbamazepine Glucuronide [extracellular space] -> Carbamazepine Glucuronide [cytosol]. transport of D-Glucuronate Carbamazepine Glucuronide, encoded by 1154944.3.859_58.peg.
- Carbamazepine [cytosol] -> Carbamazepine [extracellular space]. beta-glucuronidase reaction product export Carbamazepine, no gene assigned.
- CD6168 Glucuronide [extracellular space] -> CD6168 Glucuronide [cytosol]. transport of D-Glucuronate CD6168 Glucuronide, encoded by 1154944.3.859_58.peg.
- CD6168 [cytosol] -> CD6168 [extracellular space]. beta-glucuronidase reaction product export CD6168, no gene assigned.
- cellobiose [extracellular space] + Phosphoenolpyruvate [cytosol] -> 6-Phospho-beta-D-glucosyl-(1,4)-D-glucose [cytosol] + Pyruvate [cytosol]. cellobiose transport via PEPPyr PTS, encoded by (SAG0353_RS114165 and SAG0353_RS114175) or SAG0353_RS114170.
- ATP [cytosol] + L-cysteinylglycine [extracellular space] + H2O [cytosol] -> ADP [cytosol] + L-cysteinylglycine [cytosol] + H+ [cytosol] + phosphate [cytosol]. L-cysteinylglycine transport via ABC system, encoded by SAG0353_RS114220 or (SAG0353_RS114230 or SAG0353_RS116075) or (SAG0353_RS116070 or SAG0353_RS114225) or (SAG0353_RS111895 or SAG0353_RS114240).
- Chloramphenicol 3-Glucuronide [extracellular space] -> Chloramphenicol 3-Glucuronide [cytosol]. transport of D-Glucuronate Chloramphenicol 3-Glucuronide, encoded by 1154944.3.859_58.peg.
- ATP [cytosol] + Choline [extracellular space] + H2O [cytosol] -> ADP [cytosol] + Choline [cytosol] + H+ [cytosol] + phosphate [cytosol]. choline transport via ABC system, encoded by SAG0353_RS119545 and SAG0353_RS119540 and SAG0353_RS119535 and SAG0353_RS119550.
- ATP [cytosol] + Choline sulfate [extracellular space] + H2O [cytosol] -> ADP [cytosol] + Choline sulfate [cytosol] + H+ [cytosol] + phosphate [cytosol]. Choline ABC transport, encoded by SAG0353_RS119545 and SAG0353_RS119540 and SAG0353_RS119535 and SAG0353_RS119550.
- Carboxycelecoxib Glucuronide [extracellular space] -> Carboxycelecoxib Glucuronide [cytosol]. transport of D-Glucuronate Carboxycelecoxib Glucuronide, encoded by 1154944.3.859_58.peg.
- Carboxycelecoxib [cytosol] -> Carboxycelecoxib [extracellular space]. beta-glucuronidase reaction product export Carboxycelecoxib, no gene assigned.
- Celecoxib Glucuronide [extracellular space] -> Celecoxib Glucuronide [cytosol]. transport of D-Glucuronate Celecoxib Glucuronide, encoded by 1154944.3.859_58.peg.
- Celecoxib [cytosol] -> Celecoxib [extracellular space]. beta-glucuronidase reaction product export Celecoxib, no gene assigned.
- Clopidogrel Carboxylic Acid [cytosol] -> Clopidogrel Carboxylic Acid [extracellular space]. beta-glucuronidase reaction product export Clopidogrel Carboxylic Acid, no gene assigned.
- Clopidogrel Acyl-Beta-D-Glucuronide [extracellular space] -> Clopidogrel Acyl-Beta-D-Glucuronide [cytosol]. transport of D-Glucuronate Clopidogrel Acyl-Beta-D-Glucuronide, encoded by 1154944.3.859_58.peg.
- CO2 [extracellular space] <-> CO2 [cytosol]. CO2 Transporter via Diffusion, no gene assigned.
- Co2+ [cytosol] <-> Co2+ [extracellular space]. cobalt transport in/out via permease (no H+), encoded by SAG0353_RS113050 or SAG0353_RS121265 or SAG0353_RS117200.
- ATP [cytosol] + L-Carnitine [extracellular space] + H2O [cytosol] -> ADP [cytosol] + L-Carnitine [cytosol] + H+ [cytosol] + phosphate [cytosol]. L-carnitine transport via ABC system, encoded by SAG0353_RS119540 and SAG0353_RS119545 and SAG0353_RS119535 and SAG0353_RS119550.
- cerivastatin-M1 [cytosol] -> cerivastatin-M1 [extracellular space]. beta-glucuronidase reaction product export cerivastatin-M1, no gene assigned.
- cerivastatin-M23 [cytosol] -> cerivastatin-M23 [extracellular space]. beta-glucuronidase reaction product export cerivastatin-M23, no gene assigned.
- ATP [cytosol] + crotonobetaine [extracellular space] + H2O [cytosol] -> ADP [cytosol] + crotonobetaine [cytosol] + H+ [cytosol] + phosphate [cytosol]. Crotono-betaine ABC transport, encoded by SAG0353_RS120770 and SAG0353_RS120765 and SAG0353_RS120770.
- cerivastatin-M1-glucuronide [extracellular space] -> cerivastatin-M1-glucuronide [cytosol]. transport of D-Glucuronate cerivastatin-M1-glucuronide, encoded by 1154944.3.859_58.peg.
- cerivastatin-M23-glucuronide [extracellular space] -> cerivastatin-M23-glucuronide [cytosol]. transport of D-Glucuronate cerivastatin-M23-glucuronide, encoded by 1154944.3.859_58.peg.
- ATP [cytosol] + L-cysteine [extracellular space] + H2O [cytosol] -> ADP [cytosol] + L-cysteine [cytosol] + H+ [cytosol] + phosphate [cytosol]. L-cysteine transport via ABC system (EC 3.6.3.21), encoded by 1154944.3.1152_19.peg or 1154944.3.1699_20.peg or 1154944.3.1700_19.peg.
- Deaminated Amiodarone Glucuronide (M14) [extracellular space] -> Deaminated Amiodarone Glucuronide (M14) [cytosol]. transport of D-Glucuronate Deaminated Amiodarone Glucuronide (M14), encoded by 1154944.3.859_58.peg.
- Deaminated Amiodarone (M5) [cytosol] -> Deaminated Amiodarone (M5) [extracellular space]. beta-glucuronidase reaction product export Deaminated Amiodarone (M5), no gene assigned.
- Diacetyl [cytosol] + H+ [extracellular space] -> Diacetyl [extracellular space] + H+ [cytosol]. diacetyl transport out via proton antiport, no gene assigned.
- meso-2,6-Diaminoheptanedioate [extracellular space] + ATP [cytosol] + H2O [cytosol] -> meso-2,6-Diaminoheptanedioate [cytosol] + ADP [cytosol] + H+ [cytosol] + phosphate [cytosol]. M-diaminopimelic acid ABC transport, no gene assigned.
- Diclofenac Acyl Glucuronide [extracellular space] -> Diclofenac Acyl Glucuronide [cytosol]. transport of D-Glucuronate Diclofenac Acyl Glucuronide, encoded by 1154944.3.859_58.peg.

Subsystem: Transport, extracellular